Cardiolipin Biosynthesis CL(a-13:0/a-25:0/a-25:0/i-20:0) (SMP0045038, PW045942)

Organism: Homo sapiens
Category: Disease

Description
Cardiolipin (CL) is an important component of the inner mitochondrial membrane where it constitutes about 20% of the total lipid composition. It is essential for the optimal function of numerous enzymes that are involved in mitochondrial energy metabolism. (Wikipedia) Cardiolipin biosynthesis occurs mainly in the mitochondria, but there also exists an alternative synthesis route for CDP-diacylglycerol that takes place in the endoplasmic reticulum. This second route may supplement this pathway. All membrane-localized enzymes are coloured dark green in the image. First, dihydroxyacetone phosphate (or glycerone phosphate) from glycolysis is used by the cytosolic enzyme glycerol-3-phosphate dehydrogenase [NAD(+)] to synthesize sn-glycerol 3-phosphate. Second, the mitochondrial outer membrane enzyme glycerol-3-phosphate acyltransferase esterifies an acyl-group to the sn-1 position of sn-glycerol 3-phosphate to form 1-acyl-sn-glycerol 3-phosphate (lysophosphatidic acid or LPA). Third, the enzyme 1-acyl-sn-glycerol-3-phosphate acyltransferase converts LPA into phosphatidic acid (PA or 1,2-diacyl-sn-glycerol 3-phosphate) by esterifying an acyl-group to the sn-2 position of the glycerol backbone. PA is then transferred to the inner mitochondrial membrane to continue cardiolipin synthesis. Fourth, magnesium-dependent phosphatidate cytidylyltransferase catalyzes the conversion of PA into CDP-diacylglycerol. Fifth, CDP-diacylglycerol--glycerol-3-phosphate 3-phosphatidyltransferase synthesizes phosphatidylglycerophosphate (PGP). Sixth, phosphatidylglycerophosphatase and protein-tyrosine phosphatase dephosphorylates PGP to form phosphatidylglycerol (PG). Last, cardiolipin synthase catalyzes the synthesis of cardiolipin by transferring a phosphatidyl group from a second CDP-diacylglycerol to PG. It requires a divalent metal cation cofactor. Newly synthesized cardiolipins undergo remodeling, a process carried out by the enzyme tafazzin. A mutated tafazzin gene disrupts this post-synthetic remodeling and causes Barth syndrome (BTHS), an X-linked human disease (PMID: 16973164). BTHS patients seem to lack acyl specificity and consequently, many potential cardiolipin species can exist (PMID: 16226238).

Reactions
1. NADH + Dihydroxyacetone phosphate + Hydrogen Ion => NAD + Glycerol 3-phosphate; catalysed by Glycerol-3-phosphate dehydrogenase [NAD(+)], cytoplasmic (GPD1)
2. Anteisotridecanoyl-CoA + Glycerol 3-phosphate => Coenzyme A + LPA(a-13:0/0:0); catalysed by Glycerol-3-phosphate acyltransferase 1, mitochondrial (GPAM)
3. Anteisopentacosanoyl-CoA + LPA(a-13:0/0:0) => Coenzyme A + PA(a-13:0/a-25:0); catalysed by 1-acyl-sn-glycerol-3-phosphate acyltransferase epsilon (AGPAT5)
4. Cytidine triphosphate + PA(a-13:0/a-25:0) => CDP-DG(a-13:0/a-25:0) + Pyrophosphate; catalysed by Phosphatidate cytidylyltransferase 2 (CDS2); EC 2.7.7.41
5. CDP-DG(a-13:0/a-25:0) + Glycerol 3-phosphate => PGP(a-13:0/a-25:0) + Cytidine monophosphate; catalysed by CDP-diacylglycerol--glycerol-3-phosphate 3-phosphatidyltransferase, mitochondrial (PGS1); EC 2.7.8.5
6. PGP(a-13:0/a-25:0) + Water => PG(a-13:0/a-25:0) + Phosphate; catalysed by Phosphatidylglycerophosphatase and protein-tyrosine phosphatase 1 (PTPMT1)
7. PG(a-13:0/a-25:0) + CDP-DG(a-25:0/i-20:0) => Cytidine monophosphate + CL(a-13:0/a-25:0/a-25:0/i-20:0); catalysed by Cardiolipin synthase (CRLS1)

Linked pathways
Glycolysis via Dihydroxyacetone phosphate

Proteins
Phosphatidate cytidylyltransferase 2 (CDS2, O95674); Cardiolipin synthase (CRLS1, Q9UJA2); CDP-diacylglycerol--glycerol-3-phosphate 3-phosphatidyltransferase, mitochondrial (PGS1, Q32NB8); Glycerol-3-phosphate acyltransferase 1, mitochondrial (GPAM, Q9HCL2); Glycerol-3-phosphate dehydrogenase [NAD(+)], cytoplasmic (GPD1, P21695); Phosphatidylglycerophosphatase and protein-tyrosine phosphatase 1 (PTPMT1, Q8WUK0); 1-acyl-sn-glycerol-3-phosphate acyltransferase epsilon (AGPAT5, Q9NUQ2)

Metabolites
Anteisopentacosanoyl-CoA; Anteisotridecanoyl-CoA; CDP-DG(a-13:0/a-25:0); CDP-DG(a-25:0/i-20:0); CL(a-13:0/a-25:0/a-25:0/i-20:0); Coenzyme A; Cytidine monophosphate; Cytidine triphosphate; Dihydroxyacetone phosphate; Glycerol 3-phosphate; Hydrogen Ion; LPA(a-13:0/0:0); NAD; NADH; PA(a-13:0/a-25:0); PG(a-13:0/a-25:0); PGP(a-13:0/a-25:0); Phosphate; Pyrophosphate; Water

References
PMID 16678169, PMID 21173190, PMID 22409430, PMID 18238778, PMID 16460752, PMID 24549054, PMID 7772607, PMID 14702039, PMID 17974005